# Biosynthesis of secondary metabolites - Flavobacterium endoglycinae (part 1 of 2)
KEGG pathway fen01110
Organism: Flavobacterium endoglycinae (Prokaryotes > Bacteria > Bacteroidota > Flavobacterium)
Derived from the reference map by orthology, which does not show that the pathway is active here.
Class: Pathway map

[Valine/isoleucine biosynthesis, pyruvate => valine / 2-oxobutanoate => isoleucine (module M00019, complete in this genome)]
1) Pyruvate <=> (S)-2-Acetolactate. (S)-2-Acetolactate + CO2 <=> 2 Pyruvate (R00226, EC 2.2.1.6). Catalysed by acetolactate synthase I/II/III large subunit: ilvB (J0383_23050); acetolactate synthase I/III small subunit: ilvN (J0383_23045).
2) (S)-2-Acetolactate <=> 3-Hydroxy-3-methyl-2-oxobutanoic acid (R05071, EC 1.1.1.86). Catalysed by ketol-acid reductoisomerase: ilvC (J0383_23040).
3) 3-Hydroxy-3-methyl-2-oxobutanoic acid <=> (R)-2,3-Dihydroxy-3-methylbutanoate. (R)-2,3-Dihydroxy-3-methylbutanoate + NADP+ <=> 3-Hydroxy-3-methyl-2-oxobutanoic acid + NADPH + H+ (R04440, EC 1.1.1.86). Catalysed by ketol-acid reductoisomerase: ilvC.
  Alternative to steps 2-3: (S)-2-Acetolactate => (R)-2,3-Dihydroxy-3-methylbutanoate. (R)-2,3-Dihydroxy-3-methylbutanoate + NADP+ <=> (S)-2-Acetolactate + NADPH + H+ (R04439, EC 1.1.1.86). Catalysed by ketol-acid reductoisomerase: ilvC.
4) (R)-2,3-Dihydroxy-3-methylbutanoate <=> 3-Methyl-2-oxobutanoic acid. (R)-2,3-Dihydroxy-3-methylbutanoate <=> 3-Methyl-2-oxobutanoic acid + H2O (R04441, EC 4.2.1.9). Catalysed by dihydroxy-acid dehydratase: ilvD (J0383_23055).
5) 3-Methyl-2-oxobutanoic acid <=> L-Valine. L-Valine + 2-Oxoglutarate <=> 3-Methyl-2-oxobutanoic acid + L-Glutamate (R01214, EC 2.6.1.42). Catalysed by branched-chain amino acid aminotransferase: J0383_15280, J0383_17310.
6) New starting compound: 2-Oxobutanoate <=> (S)-2-Aceto-2-hydroxybutanoate. Pyruvate + 2-Oxobutanoate <=> (S)-2-Aceto-2-hydroxybutanoate + CO2 (R08648, EC 2.2.1.6). Catalysed by acetolactate synthase I/II/III large subunit: ilvB; acetolactate synthase I/III small subunit: ilvN.
7) (S)-2-Aceto-2-hydroxybutanoate <=> (R)-3-Hydroxy-3-methyl-2-oxopentanoate (R05069, EC 1.1.1.86). Catalysed by ketol-acid reductoisomerase: ilvC.
8) (R)-3-Hydroxy-3-methyl-2-oxopentanoate <=> (R)-2,3-Dihydroxy-3-methylpentanoate. (R)-2,3-Dihydroxy-3-methylpentanoate + NADP+ <=> (R)-3-Hydroxy-3-methyl-2-oxopentanoate + NADPH + H+ (R05068, EC 1.1.1.86). Catalysed by ketol-acid reductoisomerase: ilvC.
9) (R)-2,3-Dihydroxy-3-methylpentanoate <=> (S)-3-Methyl-2-oxopentanoic acid. (R)-2,3-Dihydroxy-3-methylpentanoate <=> (S)-3-Methyl-2-oxopentanoic acid + H2O (R05070, EC 4.2.1.9). Catalysed by dihydroxy-acid dehydratase: ilvD.
10) (S)-3-Methyl-2-oxopentanoic acid <=> L-Isoleucine. L-Isoleucine + 2-Oxoglutarate <=> (S)-3-Methyl-2-oxopentanoic acid + L-Glutamate (R02199, EC 2.6.1.42). Catalysed by branched-chain amino acid aminotransferase: J0383_15280, J0383_17310.

[Histidine biosynthesis, PRPP => histidine (module M00026, complete in this genome)]
1) 5-Phospho-alpha-D-ribose 1-diphosphate <=> 1-(5-Phospho-D-ribosyl)-ATP. 1-(5-Phospho-D-ribosyl)-ATP + Diphosphate <=> ATP + 5-Phospho-alpha-D-ribose 1-diphosphate (R01071, EC 2.4.2.17). Catalysed by ATP phosphoribosyltransferase: J0383_23145.
2) 1-(5-Phospho-D-ribosyl)-ATP <=> Phosphoribosyl-AMP. 1-(5-Phospho-D-ribosyl)-ATP + H2O <=> Phosphoribosyl-AMP + Diphosphate (R04035, EC 3.6.1.31). Catalysed by phosphoribosyl-AMP cyclohydrolase / phosphoribosyl-ATP pyrophosphohydrolase: J0383_23105.
3) Phosphoribosyl-AMP <=> 5-(5-Phospho-D-ribosylaminoformimino)-1-(5-phosphoribosyl)-imidazole-4-carboxamide. Phosphoribosyl-AMP + H2O <=> 5-(5-Phospho-D-ribosylaminoformimino)-1-(5-phosphoribosyl)-imidazole-4-carboxamide (R04037, EC 3.5.4.19). Catalysed by phosphoribosyl-AMP cyclohydrolase / phosphoribosyl-ATP pyrophosphohydrolase: J0383_23105.
4) 5-(5-Phospho-D-ribosylaminoformimino)-1-(5-phosphoribosyl)-imidazole-4-carboxamide <=> N-(5'-Phospho-D-1'-ribulosylformimino)-5-amino-1-(5''-phospho-D-ribosyl)-4-imidazolecarboxamide (R04640, EC 5.3.1.16). Catalysed by phosphoribosylformimino-5-aminoimidazole carboxamide ribotide isomerase: hisA (J0383_23115).
5) N-(5'-Phospho-D-1'-ribulosylformimino)-5-amino-1-(5''-phospho-D-ribosyl)-4-imidazolecarboxamide <=> D-erythro-1-(Imidazol-4-yl)glycerol 3-phosphate. N-(5'-Phospho-D-1'-ribulosylformimino)-5-amino-1-(5''-phospho-D-ribosyl)-4-imidazolecarboxamide + L-Glutamine <=> D-erythro-1-(Imidazol-4-yl)glycerol 3-phosphate + 1-(5'-Phosphoribosyl)-5-amino-4-imidazolecarboxamide + L-Glutamate (R04558, EC 4.3.2.10). Catalysed by imidazole glycerol-phosphate synthase subunit HisF: hisF (J0383_23110); imidazole glycerol-phosphate synthase subunit HisH: hisH (J0383_23120).
6) D-erythro-1-(Imidazol-4-yl)glycerol 3-phosphate <=> 3-(Imidazol-4-yl)-2-oxopropyl phosphate. D-erythro-1-(Imidazol-4-yl)glycerol 3-phosphate <=> 3-(Imidazol-4-yl)-2-oxopropyl phosphate + H2O (R03457, EC 4.2.1.19). Catalysed by imidazoleglycerol-phosphate dehydratase / histidinol-phosphatase: hisB (J0383_23130).
7) 3-(Imidazol-4-yl)-2-oxopropyl phosphate <=> L-Histidinol phosphate. L-Histidinol phosphate + 2-Oxoglutarate <=> 3-(Imidazol-4-yl)-2-oxopropyl phosphate + L-Glutamate (R03243, EC 2.6.1.9). Catalysed by histidinol-phosphate aminotransferase: hisC (J0383_23135).
8) L-Histidinol phosphate <=> L-Histidinol. L-Histidinol phosphate + H2O <=> L-Histidinol + Orthophosphate (R03013, EC 3.1.3.15). Catalysed by imidazoleglycerol-phosphate dehydratase / histidinol-phosphatase: hisB.
9) L-Histidinol <=> L-Histidinal. L-Histidinol + NAD+ <=> L-Histidinal + NADH + H+ (R03012, EC 1.1.1.23). Catalysed by histidinol dehydrogenase: hisD (J0383_23140).
10) L-Histidinal <=> L-Histidine. L-Histidinal + H2O + NAD+ <=> L-Histidine + NADH + H+ (R01163, EC 1.1.1.23). Catalysed by histidinol dehydrogenase: hisD.

[Heme biosynthesis, plants and bacteria, glutamate => heme (module M00121, complete in this genome)]
1) L-Glutamate <=> L-Glutamyl-tRNA(Glu). tRNA(Glu) + L-Glutamate + ATP <=> L-Glutamyl-tRNA(Glu) + Diphosphate + AMP (R05578, EC 6.1.1.17). Catalysed by glutamyl-tRNA synthetase: J0383_11195.
2) L-Glutamyl-tRNA(Glu) <=> (S)-4-Amino-5-oxopentanoate. L-Glutamyl-tRNA(Glu) + NADPH + H+ <=> (S)-4-Amino-5-oxopentanoate + tRNA(Glu) + NADP+ (R04109, EC 1.2.1.70). Catalysed by glutamyl-tRNA reductase: hemA (J0383_11535), hemA (J0383_22045).
3) (S)-4-Amino-5-oxopentanoate <=> 5-Aminolevulinate. 5-Aminolevulinate <=> (S)-4-Amino-5-oxopentanoate (R02272, EC 5.4.3.8). Catalysed by glutamate-1-semialdehyde 2,1-aminomutase: hemL (J0383_05980).
4) 5-Aminolevulinate <=> Porphobilinogen. 2 5-Aminolevulinate <=> Porphobilinogen + 2 H2O (R00036, EC 4.2.1.24). Catalysed by porphobilinogen synthase: hemB (J0383_11480).
5) Porphobilinogen <=> Hydroxymethylbilane. 4 Porphobilinogen + H2O <=> Hydroxymethylbilane + 4 Ammonia (R00084, EC 2.5.1.61). Catalysed by hydroxymethylbilane synthase: hemC (J0383_11530).
6) Hydroxymethylbilane <=> Uroporphyrinogen III. Hydroxymethylbilane <=> Uroporphyrinogen III + H2O (R03165, EC 4.2.1.75). Catalysed by uroporphyrinogen-III synthase: J0383_11525, J0383_13240.
7) Uroporphyrinogen III <=> Coproporphyrinogen III. Uroporphyrinogen III <=> Coproporphyrinogen III + 4 CO2 (R03197, EC 4.1.1.37). Catalysed by uroporphyrinogen decarboxylase: hemE (J0383_11520).
8) Coproporphyrinogen III <=> Protoporphyrinogen IX. Coproporphyrinogen III + Oxygen <=> Protoporphyrinogen IX + 2 CO2 + 2 H2O (R03220, EC 1.3.3.3). Catalysed by coproporphyrinogen III oxidase: hemF (J0383_11500). Alternatively: Coproporphyrinogen III + 2 S-Adenosyl-L-methionine <=> Protoporphyrinogen IX + 2 CO2 + 2 L-Methionine + 2 5'-Deoxyadenosine (R06895, EC 1.3.98.3). Catalysed by oxygen-independent coproporphyrinogen III oxidase: hemN (J0383_02675).
9) Protoporphyrinogen IX => Protoporphyrin. Protoporphyrinogen IX + 3 Acceptor <=> Protoporphyrin + 3 Reduced acceptor (R12605, EC 1.3.99.-). Catalysed by protoporphyrinogen IX oxidase: J0383_11550.
10) Protoporphyrin <=> Heme. Protoporphyrin + Fe2+ <=> Heme + 2 H+ (R00310, EC 4.98.1.1). Catalysed by protoporphyrin/coproporphyrin ferrochelatase: hemH (J0383_11545).

[Lysine biosynthesis, DAP aminotransferase pathway, aspartate => lysine (module M00527, complete in this genome)]
1) L-Aspartate <=> 4-Phospho-L-aspartate. ATP + L-Aspartate <=> ADP + 4-Phospho-L-aspartate (R00480, EC 2.7.2.4). Catalysed by aspartate kinase: J0383_13340; bifunctional aspartokinase / homoserine dehydrogenase 1: thrA (J0383_02500), thrA (J0383_08430), J0383_08445.
2) 4-Phospho-L-aspartate <=> L-Aspartate 4-semialdehyde. L-Aspartate 4-semialdehyde + Orthophosphate + NADP+ <=> 4-Phospho-L-aspartate + NADPH + H+ (R02291, EC 1.2.1.11). Catalysed by aspartate-semialdehyde dehydrogenase: J0383_09425.
3) L-Aspartate 4-semialdehyde <=> (2S,4S)-4-Hydroxy-2,3,4,5-tetrahydrodipicolinate. L-Aspartate 4-semialdehyde + Pyruvate <=> (2S,4S)-4-Hydroxy-2,3,4,5-tetrahydrodipicolinate + H2O (R10147, EC 4.3.3.7). Catalysed by 4-hydroxy-tetrahydrodipicolinate synthase: J0383_01550.
4) (2S,4S)-4-Hydroxy-2,3,4,5-tetrahydrodipicolinate <=> 2,3,4,5-Tetrahydrodipicolinate. 2,3,4,5-Tetrahydrodipicolinate + NAD+ + H2O <=> (2S,4S)-4-Hydroxy-2,3,4,5-tetrahydrodipicolinate + NADH + H+ (R04198, EC 1.17.1.8). Catalysed by 4-hydroxy-tetrahydrodipicolinate reductase: J0383_00880, dapB (J0383_15000). Alternatively: 2,3,4,5-Tetrahydrodipicolinate + NADP+ + H2O <=> (2S,4S)-4-Hydroxy-2,3,4,5-tetrahydrodipicolinate + NADPH + H+ (R04199, EC 1.17.1.8). Catalysed by 4-hydroxy-tetrahydrodipicolinate reductase: J0383_00880, dapB.
5) 2,3,4,5-Tetrahydrodipicolinate <=> LL-2,6-Diaminoheptanedioate. LL-2,6-Diaminoheptanedioate + 2-Oxoglutarate <=> 2,3,4,5-Tetrahydrodipicolinate + L-Glutamate + H2O (R07613, EC 2.6.1.83). Catalysed by LL-diaminopimelate aminotransferase: J0383_13435.
6) LL-2,6-Diaminoheptanedioate <=> meso-2,6-Diaminoheptanedioate (R02735, EC 5.1.1.7). Catalysed by diaminopimelate epimerase: J0383_15890.
7) meso-2,6-Diaminoheptanedioate <=> L-Lysine. meso-2,6-Diaminoheptanedioate <=> L-Lysine + CO2 (R00451, EC 4.1.1.20). Catalysed by diaminopimelate decarboxylase: lysA (J0383_04430).

[Tryptophan biosynthesis, chorismate => tryptophan (module M00023, complete in this genome)]
1) Chorismate <=> Anthranilate. Chorismate + Ammonia <=> Anthranilate + Pyruvate + H2O (R00985, EC 4.1.3.27). Catalysed by anthranilate synthase component I: J0383_16810; anthranilate synthase component II: J0383_16800. Alternatively: Chorismate + L-Glutamine <=> Anthranilate + Pyruvate + L-Glutamate (R00986, EC 4.1.3.27). Catalysed by anthranilate synthase component I: J0383_16810; anthranilate synthase component II: J0383_16800.
2) Anthranilate <=> N-(5-Phospho-D-ribosyl)anthranilate. N-(5-Phospho-D-ribosyl)anthranilate + Diphosphate <=> Anthranilate + 5-Phospho-alpha-D-ribose 1-diphosphate (R01073, EC 2.4.2.18). Catalysed by anthranilate phosphoribosyltransferase: trpD (J0383_16795).
3) N-(5-Phospho-D-ribosyl)anthranilate <=> 1-(2-Carboxyphenylamino)-1-deoxy-D-ribulose 5-phosphate (R03509, EC 5.3.1.24). Catalysed by phosphoribosylanthranilate isomerase: J0383_16785.
4) 1-(2-Carboxyphenylamino)-1-deoxy-D-ribulose 5-phosphate <=> Indoleglycerol phosphate. 1-(2-Carboxyphenylamino)-1-deoxy-D-ribulose 5-phosphate <=> Indoleglycerol phosphate + CO2 + H2O (R03508, EC 4.1.1.48). Catalysed by indole-3-glycerol phosphate synthase: trpC (J0383_16790).
5) Indoleglycerol phosphate <=> L-Tryptophan. L-Serine + Indoleglycerol phosphate <=> L-Tryptophan + D-Glyceraldehyde 3-phosphate + H2O (R02722, EC 4.2.1.20). Catalysed by tryptophan synthase alpha chain: J0383_16765; tryptophan synthase beta chain: trpB (J0383_16780).

[Glyoxylate cycle (module M00012, complete in this genome)]
1) Acetyl-CoA + Oxaloacetate <=> Citrate. Citrate + CoA <=> Acetyl-CoA + H2O + Oxaloacetate (R00351, EC 2.3.3.1). Catalysed by citrate synthase: J0383_14155.
2) Citrate <=> cis-Aconitate. Citrate <=> cis-Aconitate + H2O (R01325, EC 4.2.1.3). Catalysed by aconitate hydratase 2 / 2-methylisocitrate dehydratase: J0383_05780; aconitate hydratase A / 2-methylisocitrate dehydratase: J0383_05775.
3) cis-Aconitate <=> Isocitrate. Isocitrate <=> cis-Aconitate + H2O (R01900, EC 4.2.1.3). Catalysed by aconitate hydratase 2 / 2-methylisocitrate dehydratase: J0383_05780; aconitate hydratase A / 2-methylisocitrate dehydratase: J0383_05775.
4) Isocitrate <=> Glyoxylate. Isocitrate <=> Succinate + Glyoxylate (R00479, EC 4.1.3.1). Catalysed by isocitrate/methylisocitrate lyase: aceA (J0383_06895).
5) Acetyl-CoA + Glyoxylate <=> (S)-Malate. (S)-Malate + CoA <=> Acetyl-CoA + H2O + Glyoxylate (R00472, EC 2.3.3.9). Catalysed by malate synthase: aceB (J0383_06900).
6) (S)-Malate <=> Oxaloacetate. (S)-Malate + NAD+ <=> Oxaloacetate + NADH + H+ (R00342, EC 1.1.1.37). Catalysed by malate dehydrogenase: mdh (J0383_03980).

[Threonine biosynthesis, aspartate => homoserine => threonine (module M00018, complete in this genome)]
1) L-Aspartate <=> 4-Phospho-L-aspartate. Reaction R00480 (J0383_13340, thrA, J0383_08445), as in step 1 of module M00527.
2) 4-Phospho-L-aspartate <=> L-Aspartate 4-semialdehyde. Reaction R02291 (J0383_09425), as in step 2 of module M00527.
3) L-Aspartate 4-semialdehyde <=> L-Homoserine. L-Homoserine + NAD+ <=> L-Aspartate 4-semialdehyde + NADH + H+ (R01773, EC 1.1.1.3). Catalysed by bifunctional aspartokinase / homoserine dehydrogenase 1: thrA, J0383_08445. Alternatively: L-Homoserine + NADP+ <=> L-Aspartate 4-semialdehyde + NADPH + H+ (R01775, EC 1.1.1.3). Catalysed by bifunctional aspartokinase / homoserine dehydrogenase 1: thrA, J0383_08445.
4) L-Homoserine <=> O-Phospho-L-homoserine. ATP + L-Homoserine <=> ADP + O-Phospho-L-homoserine (R01771, EC 2.7.1.39). Catalysed by homoserine kinase: J0383_02505.
5) O-Phospho-L-homoserine <=> L-Threonine. O-Phospho-L-homoserine + H2O <=> L-Threonine + Orthophosphate (R01466, EC 4.2.3.1). Catalysed by threonine synthase: thrC (J0383_02510).

[Lycopene biosynthesis, geranylgeranyl-PP => lycopene (module M00097, complete in this genome)]
1) Geranylgeranyl diphosphate <=> Prephytoene diphosphate. 2 Geranylgeranyl diphosphate <=> Diphosphate + Prephytoene diphosphate (R02065, EC 2.5.1.32). Catalysed by 15-cis-phytoene synthase: J0383_15665.
2) Prephytoene diphosphate <=> 15-cis-Phytoene. Prephytoene diphosphate <=> Diphosphate + 15-cis-Phytoene (R04218, EC 2.5.1.32). Catalysed by 15-cis-phytoene synthase: J0383_15665.
3) 15-cis-Phytoene <=> 15,9'-dicis-Phytofluene. Reaction R09653. No gene is listed for this step.
4) 15,9'-dicis-Phytofluene <=> 9,15,9'-tricis-zeta-Carotene. Reaction R09654. No gene is listed for this step.
5) 9,15,9'-tricis-zeta-Carotene <=> 9,9'-dicis-zeta-Carotene. Reaction R09655. No gene is listed for this step.
6) 9,9'-dicis-zeta-Carotene <=> 7,9,9'-tricis-Neurosporene. Reaction R09656. No gene is listed for this step.
7) 7,9,9'-tricis-Neurosporene <=> 7,9,7',9'-tetracis-Lycopene. Reaction R09658. No gene is listed for this step.
8) 7,9,7',9'-tetracis-Lycopene <=> Lycopene. Reaction R07512. No gene is listed for this step.
9) From the product of step 2: 15-cis-Phytoene <=> all-trans-Phytofluene. 15-cis-Phytoene + Acceptor <=> all-trans-Phytofluene + Reduced acceptor (R09692, EC 1.3.99.28, 1.3.99.29, 1.3.99.31). Catalysed by phytoene desaturase: crtI (J0383_15670).
10) all-trans-Phytofluene <=> all-trans-zeta-Carotene. all-trans-Phytofluene + Acceptor <=> all-trans-zeta-Carotene + Reduced acceptor (R04787, EC 1.3.99.28, 1.3.99.29, 1.3.99.31). Catalysed by phytoene desaturase: crtI.
11) all-trans-zeta-Carotene <=> all-trans-Neurosporene. all-trans-zeta-Carotene + Reduced acceptor + Oxygen <=> all-trans-Neurosporene + 2 H2O + Acceptor (R04798, EC 1.3.99.26, 1.3.99.28, 1.3.99.31). Catalysed by phytoene desaturase: crtI.
12) all-trans-Neurosporene <=> Lycopene. all-trans-Neurosporene + Reduced acceptor + Oxygen <=> Lycopene + Acceptor + 2 H2O (R04800, EC 1.3.99.26, 1.3.99.31). Catalysed by phytoene desaturase: crtI.

[Leucine biosynthesis, 2-oxoisovalerate => 2-oxoisocaproate (module M00432, complete in this genome)]
1) 3-Methyl-2-oxobutanoic acid + Acetyl-CoA <=> alpha-Isopropylmalate. alpha-Isopropylmalate + CoA <=> Acetyl-CoA + 3-Methyl-2-oxobutanoic acid + H2O (R01213, EC 2.3.3.13). Catalysed by 2-isopropylmalate synthase: J0383_23065.
2) alpha-Isopropylmalate <=> (2R,3S)-3-Isopropylmalate. alpha-Isopropylmalate <=> 2-Isopropylmaleate + H2O (R03968, EC 4.2.1.33). Catalysed by 3-isopropylmalate/(R)-2-methylmalate dehydratase large subunit: leuC (J0383_09495); 3-isopropylmalate/(R)-2-methylmalate dehydratase small subunit: leuD (J0383_09500). Then: (2R,3S)-3-Isopropylmalate <=> 2-Isopropylmaleate + H2O (R04001, EC 4.2.1.33). Catalysed by 3-isopropylmalate/(R)-2-methylmalate dehydratase large subunit: leuC; 3-isopropylmalate/(R)-2-methylmalate dehydratase small subunit: leuD.
3) (2R,3S)-3-Isopropylmalate => 4-Methyl-2-oxopentanoate. (2R,3S)-3-Isopropylmalate + NAD+ <=> (2S)-2-Isopropyl-3-oxosuccinate + NADH + H+ (R04426, EC 1.1.1.85). Catalysed by 3-isopropylmalate dehydrogenase: leuB (J0383_09510), leuB (J0383_23060). Then: 4-Methyl-2-oxopentanoate + CO2 <=> (2S)-2-Isopropyl-3-oxosuccinate (R01652). Non-enzymatic.

[dTDP-L-Rha biosynthesis, Glc-1P => dTDP-L-Rha (module M00793, complete in this genome)]
1) D-Glucose 1-phosphate <=> dTDP-glucose. dTTP + D-Glucose 1-phosphate <=> Diphosphate + dTDP-glucose (R02328, EC 2.7.7.24). Catalysed by glucose-1-phosphate thymidylyltransferase: J0383_10870, rfbA (J0383_14395).
2) dTDP-glucose <=> dTDP-4-oxo-6-deoxy-D-glucose. dTDP-glucose <=> dTDP-4-oxo-6-deoxy-D-glucose + H2O (R06513, EC 4.2.1.46). Catalysed by dTDP-glucose 4,6-dehydratase: J0383_11010, rfbB (J0383_14220).
3) dTDP-4-oxo-6-deoxy-D-glucose <=> dTDP-4-dehydro-beta-L-rhamnose (R06514, EC 5.1.3.13). Catalysed by dTDP-4-dehydrorhamnose 3,5-epimerase: rfbC (J0383_14385).
4) dTDP-4-dehydro-beta-L-rhamnose <=> dTDP-L-rhamnose. dTDP-L-rhamnose + NADP+ <=> dTDP-4-dehydro-beta-L-rhamnose + NADPH + H+ (R02777, EC 1.1.1.133). Catalysed by dTDP-4-dehydrorhamnose reductase: rfbD (J0383_14390).

[Zeaxanthin biosynthesis, lycopene => beta-carotene => zeaxanthin (module M01045, complete in this genome)]
1) Lycopene <=> gamma-Carotene (R05341, EC 5.5.1.19). Catalysed by lycopene beta-cyclase: J0383_11610.
2) gamma-Carotene <=> beta-Carotene (R03824, EC 5.5.1.19). Catalysed by lycopene beta-cyclase: J0383_11610.
3) beta-Carotene <=> beta-Cryptoxanthin. beta-Carotene + 2 Reduced ferredoxin + H+ + Oxygen <=> beta-Cryptoxanthin + 2 Oxidized ferredoxin + H2O (R07558, EC 1.14.15.24). Catalysed by beta-carotene 3-hydroxylase: J0383_15660.
4) beta-Cryptoxanthin <=> Zeaxanthin. beta-Cryptoxanthin + 2 Reduced ferredoxin + H+ + Oxygen <=> Zeaxanthin + 2 Oxidized ferredoxin + H2O (R07559, EC 1.14.15.24). Catalysed by beta-carotene 3-hydroxylase: J0383_15660.

[C10-C20 isoprenoid biosynthesis, bacteria (module M00364, complete in this genome)]
1) Dimethylallyl diphosphate + Isopentenyl diphosphate <=> Geranyl diphosphate. Dimethylallyl diphosphate + Isopentenyl diphosphate <=> Diphosphate + Geranyl diphosphate (R01658, EC 2.5.1.1). Catalysed by geranylgeranyl diphosphate synthase, type II: J0383_09765.
2) Geranyl diphosphate + Isopentenyl diphosphate <=> trans,trans-Farnesyl diphosphate. Geranyl diphosphate + Isopentenyl diphosphate <=> Diphosphate + trans,trans-Farnesyl diphosphate (R02003, EC 2.5.1.10). Catalysed by geranylgeranyl diphosphate synthase, type II: J0383_09765.
3) trans,trans-Farnesyl diphosphate + Isopentenyl diphosphate <=> Geranylgeranyl diphosphate. trans,trans-Farnesyl diphosphate + Isopentenyl diphosphate <=> Diphosphate + Geranylgeranyl diphosphate (R02061, EC 2.5.1.29). Catalysed by geranylgeranyl diphosphate synthase, type II: J0383_09765.

[Cysteine biosynthesis, serine => cysteine (module M00021, complete in this genome)]
1) L-Serine <=> O-Acetyl-L-serine. L-Serine + Acetyl-CoA <=> O-Acetyl-L-serine + CoA (R00586, EC 2.3.1.30). Catalysed by serine O-acetyltransferase: J0383_02885.
2) O-Acetyl-L-serine + Hydrogen sulfide <=> L-Cysteine. O-Acetyl-L-serine + Hydrogen sulfide <=> L-Cysteine + Acetate (R00897, EC 2.5.1.47). Catalysed by cysteine synthase: cysK (J0383_18080).

[Riboflavin biosynthesis, plants and bacteria, GTP => riboflavin/FMN/FAD (module M00125, partly present)]
1) GTP <=> 2,5-Diamino-6-(5-phospho-D-ribosylamino)pyrimidin-4(3H)-one. GTP + 4 H2O <=> Formate + 2,5-Diamino-6-(5-phospho-D-ribosylamino)pyrimidin-4(3H)-one + 2 Orthophosphate (R00425, EC 3.5.4.25). Catalysed by 3,4-dihydroxy 2-butanone 4-phosphate synthase / GTP cyclohydrolase II: ribB (J0383_04685).
2) 2,5-Diamino-6-(5-phospho-D-ribosylamino)pyrimidin-4(3H)-one <=> 5-Amino-6-(5'-phosphoribosylamino)uracil. 2,5-Diamino-6-(5-phospho-D-ribosylamino)pyrimidin-4(3H)-one + H2O <=> 5-Amino-6-(5'-phosphoribosylamino)uracil + Ammonia (R03459, EC 3.5.4.26). Catalysed by diaminohydroxyphosphoribosylaminopyrimidine deaminase / 5-amino-6-(5-phosphoribosylamino)uracil reductase: ribD (J0383_15975).
3) 5-Amino-6-(5'-phosphoribosylamino)uracil <=> 5-Amino-6-(5'-phospho-D-ribitylamino)uracil. 5-Amino-6-(5'-phospho-D-ribitylamino)uracil + NADP+ <=> 5-Amino-6-(5'-phosphoribosylamino)uracil + NADPH + H+ (R03458, EC 1.1.1.193). Catalysed by diaminohydroxyphosphoribosylaminopyrimidine deaminase / 5-amino-6-(5-phosphoribosylamino)uracil reductase: ribD.
4) 5-Amino-6-(5'-phospho-D-ribitylamino)uracil <=> 5-Amino-6-(1-D-ribitylamino)uracil. Reaction R07280. No gene is listed for this step.
5) New starting compound: D-Ribulose 5-phosphate <=> L-3,4-Dihydroxybutan-2-one 4-phosphate. D-Ribulose 5-phosphate <=> L-3,4-Dihydroxybutan-2-one 4-phosphate + Formate (R07281, EC 4.1.99.12). Catalysed by 3,4-dihydroxy 2-butanone 4-phosphate synthase: ribB (J0383_21160); 3,4-dihydroxy 2-butanone 4-phosphate synthase / GTP cyclohydrolase II: ribB.
6) 5-Amino-6-(1-D-ribitylamino)uracil + L-3,4-Dihydroxybutan-2-one 4-phosphate <=> 6,7-Dimethyl-8-(D-ribityl)lumazine. 5-Amino-6-(1-D-ribitylamino)uracil + L-3,4-Dihydroxybutan-2-one 4-phosphate <=> 6,7-Dimethyl-8-(D-ribityl)lumazine + 2 H2O + Orthophosphate (R04457, EC 2.5.1.78). Catalysed by 6,7-dimethyl-8-ribityllumazine synthase: J0383_14965.
7) 6,7-Dimethyl-8-(D-ribityl)lumazine <=> Riboflavin. 2 6,7-Dimethyl-8-(D-ribityl)lumazine <=> Riboflavin + 5-Amino-6-(1-D-ribitylamino)uracil (R00066, EC 2.5.1.9). Catalysed by riboflavin synthase: J0383_12875.
8) Riboflavin <=> FMN. ATP + Riboflavin <=> ADP + FMN (R00549, EC 2.7.1.26). Catalysed by riboflavin kinase / FMN adenylyltransferase: J0383_12175.
9) FMN <=> FAD. ATP + FMN <=> Diphosphate + FAD (R00161, EC 2.7.7.2). Catalysed by riboflavin kinase / FMN adenylyltransferase: J0383_12175.

[Menaquinone biosynthesis, chorismate (+ polyprenyl-PP) => menaquinol (module M00116, partly present)]
1) Chorismate <=> Isochorismate (R01717, EC 5.4.4.2). Catalysed by isochorismate synthase: J0383_17700.
2) Isochorismate <=> 2-Succinyl-5-enolpyruvyl-6-hydroxy-3-cyclohexene-1-carboxylate. Isochorismate + 2-Oxoglutarate <=> 2-Succinyl-5-enolpyruvyl-6-hydroxy-3-cyclohexene-1-carboxylate + CO2 (R08165, EC 2.2.1.9). Catalysed by 2-succinyl-5-enolpyruvyl-6-hydroxy-3-cyclohexene-1-carboxylate synthase: menD (J0383_22620).
3) 2-Succinyl-5-enolpyruvyl-6-hydroxy-3-cyclohexene-1-carboxylate <=> (1R,6R)-6-Hydroxy-2-succinylcyclohexa-2,4-diene-1-carboxylate. Reaction R08166. No gene is listed for this step.
4) (1R,6R)-6-Hydroxy-2-succinylcyclohexa-2,4-diene-1-carboxylate <=> 2-Succinylbenzoate. 2-Succinylbenzoate + H2O <=> (1R,6R)-6-Hydroxy-2-succinylcyclohexa-2,4-diene-1-carboxylate (R04031, EC 4.2.1.113). Catalysed by o-succinylbenzoate synthase: J0383_22655.
5) 2-Succinylbenzoate <=> 2-Succinylbenzoyl-CoA. ATP + 2-Succinylbenzoate + CoA <=> AMP + Diphosphate + 2-Succinylbenzoyl-CoA (R04030, EC 6.2.1.26). Catalysed by o-succinylbenzoate---CoA ligase: J0383_17255.
6) 2-Succinylbenzoyl-CoA <=> 1,4-Dihydroxy-2-naphthoyl-CoA. 2-Succinylbenzoyl-CoA <=> 1,4-Dihydroxy-2-naphthoyl-CoA + H2O (R07263, EC 4.1.3.36). Catalysed by naphthoate synthase: J0383_22635.
7) 1,4-Dihydroxy-2-naphthoyl-CoA <=> 1,4-Dihydroxy-2-naphthoate. 1,4-Dihydroxy-2-naphthoyl-CoA + H2O <=> 1,4-Dihydroxy-2-naphthoate + CoA (R07262, EC 3.1.2.28). Catalysed by 1,4-dihydroxy-2-naphthoyl-CoA hydrolase: J0383_17695.
8) 1,4-Dihydroxy-2-naphthoate + all-trans-Polyprenyl diphosphate <=> Demethylmenaquinol. all-trans-Polyprenyl diphosphate + 1,4-Dihydroxy-2-naphthoate <=> Demethylmenaquinol + Diphosphate + CO2 (R10757, EC 2.5.1.74). Catalysed by 1,4-dihydroxy-2-naphthoate polyprenyltransferase: menA (J0383_22640).
9) Demethylmenaquinol <=> Menaquinol. Demethylmenaquinol + S-Adenosyl-L-methionine <=> Menaquinol + S-Adenosyl-L-homocysteine (R09736, EC 2.1.1.163). Catalysed by demethylmenaquinone methyltransferase / 2-methoxy-6-polyprenyl-1,4-benzoquinol methylase: ubiE (J0383_08565).

[Siroheme biosynthesis, glutamyl-tRNA => siroheme (module M00846, partly present)]
1) L-Glutamyl-tRNA(Glu) <=> (S)-4-Amino-5-oxopentanoate. Reaction R04109 (hemA), as in step 2 of module M00121.
2) (S)-4-Amino-5-oxopentanoate <=> 5-Aminolevulinate. Reaction R02272 (hemL), as in step 3 of module M00121.
3) 5-Aminolevulinate <=> Porphobilinogen. Reaction R00036 (hemB), as in step 4 of module M00121.
4) Porphobilinogen <=> Hydroxymethylbilane. Reaction R00084 (hemC), as in step 5 of module M00121.
5) Hydroxymethylbilane <=> Uroporphyrinogen III. Reaction R03165 (J0383_11525, J0383_13240), as in step 6 of module M00121.
6) Uroporphyrinogen III <=> Precorrin 2. 2 S-Adenosyl-L-methionine + Uroporphyrinogen III <=> 2 S-Adenosyl-L-homocysteine + Precorrin 2 (R03194, EC 2.1.1.107). Catalysed by uroporphyrin-III C-methyltransferase: cobA (J0383_08375), cobA (J0383_18150).
7) Precorrin 2 <=> Sirohydrochlorin. Precorrin 2 + NAD+ <=> Sirohydrochlorin + NADH + H+ (R03947, EC 1.3.1.76). Catalysed by precorrin-2 dehydrogenase: J0383_08370.
8) Sirohydrochlorin <=> Siroheme. Reaction R02864. No gene is listed for this step.

[Shikimate pathway, phosphoenolpyruvate + erythrose-4P => chorismate (module M00022, partly present)]
1) Phosphoenolpyruvate + D-Erythrose 4-phosphate <=> 2-Dehydro-3-deoxy-D-arabino-heptonate 7-phosphate. Reaction R01826. No gene is listed for this step.
2) 2-Dehydro-3-deoxy-D-arabino-heptonate 7-phosphate <=> 3-Dehydroquinate. 2-Dehydro-3-deoxy-D-arabino-heptonate 7-phosphate <=> 3-Dehydroquinate + Orthophosphate (R03083, EC 4.2.3.4). Catalysed by 3-dehydroquinate synthase: aroB (J0383_22775).
3) 3-Dehydroquinate <=> 3-Dehydroshikimate. 3-Dehydroquinate <=> 3-Dehydroshikimate + H2O (R03084, EC 4.2.1.10). Catalysed by 3-dehydroquinate dehydratase II: aroQ (J0383_15340).
4) 3-Dehydroshikimate <=> Shikimate. Reaction R02413. No gene is listed for this step.
5) Shikimate <=> Shikimate 3-phosphate. ATP + Shikimate <=> ADP + Shikimate 3-phosphate (R02412, EC 2.7.1.71). Catalysed by shikimate kinase: J0383_15705.
6) Shikimate 3-phosphate <=> 5-O-(1-Carboxyvinyl)-3-phosphoshikimate. Phosphoenolpyruvate + Shikimate 3-phosphate <=> Orthophosphate + 5-O-(1-Carboxyvinyl)-3-phosphoshikimate (R03460, EC 2.5.1.19). Catalysed by 3-phosphoshikimate 1-carboxyvinyltransferase: aroA (J0383_13485).
7) 5-O-(1-Carboxyvinyl)-3-phosphoshikimate <=> Chorismate. 5-O-(1-Carboxyvinyl)-3-phosphoshikimate <=> Chorismate + Orthophosphate (R01714, EC 4.2.3.5). Catalysed by chorismate synthase: aroC (J0383_18480).

[C5 isoprenoid biosynthesis, mevalonate pathway (module M00095, partly present)]
1) Acetyl-CoA <=> Acetoacetyl-CoA. 2 Acetyl-CoA <=> CoA + Acetoacetyl-CoA (R00238, EC 2.3.1.16, 2.3.1.9). Catalysed by acetyl-CoA C-acetyltransferase: J0383_00855, J0383_18295; acetyl-CoA acyltransferase: J0383_17385.
2) Acetoacetyl-CoA + Acetyl-CoA <=> (S)-3-Hydroxy-3-methylglutaryl-CoA. (S)-3-Hydroxy-3-methylglutaryl-CoA + CoA <=> Acetyl-CoA + H2O + Acetoacetyl-CoA (R01978, EC 2.3.3.10). Catalysed by hydroxymethylglutaryl-CoA synthase: J0383_12755.
3) (S)-3-Hydroxy-3-methylglutaryl-CoA <=> (R)-Mevalonate. Reaction R02082. No gene is listed for this step.
4) (R)-Mevalonate <=> (R)-5-Phosphomevalonate. ATP + (R)-Mevalonate <=> ADP + (R)-5-Phosphomevalonate (R02245, EC 2.7.1.36). Catalysed by mevalonate kinase: J0383_08990.
5) (R)-5-Phosphomevalonate <=> (R)-5-Diphosphomevalonate. Reaction R03245. No gene is listed for this step.
6) (R)-5-Diphosphomevalonate <=> Isopentenyl diphosphate. ATP + (R)-5-Diphosphomevalonate <=> ADP + Orthophosphate + Isopentenyl diphosphate + CO2 (R01121, EC 4.1.1.33). Catalysed by diphosphomevalonate decarboxylase: J0383_08980.
7) Isopentenyl diphosphate <=> Dimethylallyl diphosphate (R01123, EC 5.3.3.2). Catalysed by isopentenyl-diphosphate Delta-isomerase: idi (J0383_14645).

[Pantothenate biosynthesis, valine/L-aspartate => pantothenate (module M00119, partly present)]
1) L-Valine <=> 3-Methyl-2-oxobutanoic acid. Reaction R01214 (J0383_15280, J0383_17310), as in step 5 of module M00019.
2) 3-Methyl-2-oxobutanoic acid <=> 2-Dehydropantoate. 5,10-Methylenetetrahydrofolate + 3-Methyl-2-oxobutanoic acid + H2O <=> Tetrahydrofolate + 2-Dehydropantoate (R01226, EC 2.1.2.11). Catalysed by 3-methyl-2-oxobutanoate hydroxymethyltransferase: panB (J0383_17740).
3) 2-Dehydropantoate <=> (R)-Pantoate. Reaction R02472. No gene is listed for this step.
4) New starting compound: L-Aspartate <=> beta-Alanine. L-Aspartate <=> beta-Alanine + CO2 (R00489, EC 4.1.1.11). Catalysed by aspartate 1-decarboxylase: J0383_12045.
5) (R)-Pantoate + beta-Alanine <=> Pantothenate. ATP + (R)-Pantoate + beta-Alanine <=> AMP + Diphosphate + Pantothenate (R02473, EC 6.3.2.1). Catalysed by pantoate--beta-alanine ligase: J0383_12050.

[Ornithine-ammonia cycle (module M00978, partly present)]
1) Ammonia <=> L-Glutamine. ATP + L-Glutamate + Ammonia <=> ADP + Orthophosphate + L-Glutamine (R00253, EC 6.3.1.2). Catalysed by glutamine synthetase: J0383_03590, J0383_03595.
2) L-Glutamine <=> Carbamoyl phosphate. 2 ATP + L-Glutamine + HCO3- + H2O <=> 2 ADP + Orthophosphate + L-Glutamate + Carbamoyl phosphate (R00575, EC 6.3.5.5). Catalysed by carbamoyl-phosphate synthase large subunit: carB (J0383_15475); carbamoyl-phosphate synthase small subunit: carA (J0383_14145).
3) Carbamoyl phosphate <=> L-Citrulline. Reaction R01398. No gene is listed for this step.
4) L-Citrulline <=> N-(L-Arginino)succinate. ATP + L-Citrulline + L-Aspartate <=> AMP + Diphosphate + N-(L-Arginino)succinate (R01954, EC 6.3.4.5). Catalysed by argininosuccinate synthase: J0383_01370.
5) N-(L-Arginino)succinate <=> L-Arginine. N-(L-Arginino)succinate <=> Fumarate + L-Arginine (R01086, EC 4.3.2.1). Catalysed by argininosuccinate lyase: argH (J0383_01330).
6) L-Arginine <=> CO2 + Ammonia. Reaction R13308. No gene is listed for this step.

[Phenylalanine biosynthesis, chorismate => phenylpyruvate => phenylalanine (module M00024, partly present)]
1) Chorismate <=> Prephenate (R01715, EC 5.4.99.5). Catalysed by chorismate mutase: J0383_13445.
2) Prephenate <=> Phenylpyruvate. Prephenate <=> Phenylpyruvate + H2O + CO2 (R01373, EC 4.2.1.51). Catalysed by prephenate dehydratase: J0383_13430.
3) Phenylpyruvate <=> L-Phenylalanine. L-Phenylalanine + 2-Oxoglutarate <=> Phenylpyruvate + L-Glutamate (R00694, EC 2.6.1.1, 2.6.1.9). Catalysed by aspartate aminotransferase: J0383_03940, J0383_06850; histidinol-phosphate aminotransferase: hisC.

[Trehalose biosynthesis, D-glucose-1P => trehalose (module M00565, partly present)]
1) D-Glucose 1-phosphate <=> ADP-glucose. ATP + D-Glucose 1-phosphate <=> Diphosphate + ADP-glucose (R00948, EC 2.7.7.27). Catalysed by glucose-1-phosphate adenylyltransferase: J0383_22335.
2) ADP-glucose <=> Amylose. ADP-glucose + Amylose <=> ADP + Amylose (R02421, EC 2.4.1.21). Catalysed by starch synthase: J0383_12055, J0383_22330.
3) Amylose <=> Starch (R02110, EC 2.4.1.18). Catalysed by 1,4-alpha-glucan branching enzyme: glgB (J0383_22340).
4) Starch <=> Maltodextrin. Reaction R11261. No gene is listed for this step.
5) Maltodextrin <=> 1-alpha-D-[(1->4)-alpha-D-Glucosyl](n-1)-alpha-D-glucopyranoside. Reaction R01824. No gene is listed for this step.
6) 1-alpha-D-[(1->4)-alpha-D-Glucosyl](n-1)-alpha-D-glucopyranoside <=> alpha,alpha-Trehalose. Reaction R11256. No gene is listed for this step.

[Lutein biosynthesis, plants, lycopene => lutein (module M01040, partly present)]
1) Lycopene <=> delta-Carotene. Reaction R06963. No gene is listed for this step.
2) delta-Carotene <=> alpha-Carotene (R06962, EC 5.5.1.19). Catalysed by lycopene beta-cyclase: J0383_11610.
3) alpha-Carotene <=> Zeinoxanthin. alpha-Carotene + 2 Reduced ferredoxin + H+ + Oxygen <=> Zeinoxanthin + 2 Oxidized ferredoxin + H2O (R07530, EC 1.14.15.24). Catalysed by beta-carotene 3-hydroxylase: J0383_15660.
4) Zeinoxanthin <=> Lutein. Reaction R07531. No gene is listed for this step.

[Further reactions]
  OPC8-CoA <=> trans-2-Enoyl-OPC8-CoA. OPC8-CoA + FAD <=> trans-2-Enoyl-OPC8-CoA + FADH2 (R07888, EC 1.3.3.6). Catalysed by acyl-CoA oxidase: J0383_01195.
  3-Oxo-OPC8-CoA <=> OPC6-CoA. OPC6-CoA + Acetyl-CoA <=> CoA + 3-Oxo-OPC8-CoA (R07891, EC 2.3.1.16). Catalysed by acetyl-CoA acyltransferase: J0383_17385.
  OPC6-CoA <=> trans-2-Enoyl-OPC6-CoA. OPC6-CoA + FAD <=> trans-2-Enoyl-OPC6-CoA + FADH2 (R07892, EC 1.3.3.6). Catalysed by acyl-CoA oxidase: J0383_01195.
  3-Oxo-OPC6-CoA <=> OPC4-CoA. OPC4-CoA + Acetyl-CoA <=> CoA + 3-Oxo-OPC6-CoA (R07895, EC 2.3.1.16). Catalysed by acetyl-CoA acyltransferase: J0383_17385.
  OPC4-CoA <=> trans-2-Enoyl-OPC4-CoA. OPC4-CoA + FAD <=> trans-2-Enoyl-OPC4-CoA + FADH2 (R07896, EC 1.3.3.6). Catalysed by acyl-CoA oxidase: J0383_01195.
  3-Oxo-OPC4-CoA <=> (+)-7-Isojasmonic acid CoA. (+)-7-Isojasmonic acid CoA + Acetyl-CoA <=> CoA + 3-Oxo-OPC4-CoA (R07899, EC 2.3.1.16). Catalysed by acetyl-CoA acyltransferase: J0383_17385.
  (S)-3-Hydroxy-3-methylglutaryl-CoA <=> (R)-Mevalonate. (R)-Mevalonate + CoA + 2 NAD+ <=> (S)-3-Hydroxy-3-methylglutaryl-CoA + 2 NADH + 2 H+ (R02081, EC 1.1.1.88). Catalysed by hydroxymethylglutaryl-CoA reductase: J0383_08815.
  (5S,6S)-6-Amino-5-hydroxycyclohexa-1,3-diene-1-carboxylate <=> (1R,6S)-6-Amino-5-oxocyclohex-2-ene-1-carboxylate (R09707, EC 5.3.3.17). Catalysed by trans-2,3-dihydro-3-hydroxyanthranilate isomerase: J0383_04020.
  2-Phosphoglycolate <=> Glycolate. 2-Phosphoglycolate + H2O <=> Glycolate + Orthophosphate (R01334, EC 3.1.3.18). Catalysed by phosphoglycolate phosphatase: J0383_08955.
  Hydrogen peroxide <=> Oxygen. 2 Hydrogen peroxide <=> Oxygen + 2 H2O (R00009, EC 1.11.1.6). Catalysed by catalase: J0383_21630.
  Glycine <=> L-Serine. 5,10-Methylenetetrahydrofolate + Glycine + H2O <=> Tetrahydrofolate + L-Serine (R00945, EC 2.1.2.1). Catalysed by glycine hydroxymethyltransferase: J0383_01260.
  Glycine <=> Ammonia. Glycine + Tetrahydrofolate + NAD+ <=> 5,10-Methylenetetrahydrofolate + Ammonia + CO2 + NADH + H+ (R01221, EC 1.4.1.27). Catalysed by glycine cleavage system P protein (glycine dehydrogenase): gcvP (J0383_13780); dihydrolipoyl dehydrogenase: lpdA (J0383_04565), lpdA (J0383_17940), lpdA (J0383_19265); glycine cleavage system T protein (aminomethyltransferase): gcvT (J0383_02580); glycine cleavage system H protein: gcvH (J0383_07320).
  2-Methoxy-6-all-trans-polyprenyl-1,4-benzoquinol <=> 5-Methoxy-2-methyl-3-(all-trans-polyprenyl)benzene-1,4-diol. S-Adenosyl-L-methionine + 2-Methoxy-6-all-trans-polyprenyl-1,4-benzoquinol <=> S-Adenosyl-L-homocysteine + 5-Methoxy-2-methyl-3-(all-trans-polyprenyl)benzene-1,4-diol (R09737, EC 2.1.1.201). Catalysed by demethylmenaquinone methyltransferase / 2-methoxy-6-polyprenyl-1,4-benzoquinol methylase: ubiE.
  3,4-Dihydroxy-L-phenylalanine <=> 4,5-seco-Dopa. 3,4-Dihydroxy-L-phenylalanine + Oxygen <=> 4,5-seco-Dopa (R08836, EC 1.13.11.-). Catalysed by 4,5-DOPA dioxygenase extradiol: ygiD (J0383_21595).
  D-Fructose 6-phosphate <=> D-Mannose 6-phosphate. D-Mannose 6-phosphate <=> D-Fructose 6-phosphate (R00772, EC 5.3.1.8). Catalysed by mannose-6-phosphate isomerase: J0383_14660.
  D-Mannose 6-phosphate <=> D-Mannose 1-phosphate (R01818, EC 5.4.2.8). Catalysed by phosphomannomutase: glmM (J0383_18925), glmM (J0383_19105).
  D-Mannose 1-phosphate <=> GDP-mannose. GTP + D-Mannose 1-phosphate <=> Diphosphate + GDP-mannose (R00885, EC 2.7.7.13). Catalysed by mannose-1-phosphate guanylyltransferase: J0383_14215.
  D-Glyceraldehyde 3-phosphate + Pyruvate <=> 1-Deoxy-D-xylulose 5-phosphate. Pyruvate + D-Glyceraldehyde 3-phosphate <=> 1-Deoxy-D-xylulose 5-phosphate + CO2 (R05636, EC 2.2.1.7). Catalysed by 1-deoxy-D-xylulose-5-phosphate synthase: J0383_08285.
  Anthraniloyl-CoA <=> 2-Methylquinolin-4-ol. Anthraniloyl-CoA + 2 Malonyl-CoA <=> 2-Methylquinolin-4-ol + 3 CO2 + 3 CoA (R12049, EC 2.3.1.-). Catalysed by acyl carrier protein: J0383_10470, J0383_10685, J0383_10755, J0383_21805.
  Indoleglycerol phosphate <=> Indole. Indoleglycerol phosphate <=> Indole + D-Glyceraldehyde 3-phosphate (R02340, EC 4.2.1.20). Catalysed by tryptophan synthase alpha chain: J0383_16765; tryptophan synthase beta chain: trpB.
